One subsystem of MAGs_co_9042 (ParkinsonLab/ChickenGIT_modeling), a genome-scale metabolic model of an organism or community that the file does not name: 4 reactions and 1 gene.

1. Succinate-semialdehyde:NAD+ oxidoreductase, EC 1.2.1.24
   H2O + NAD + 4-Oxobutanoate => 2 H+ + NADH + Succinate  (cytosol)
   Genes: MAGs_co_9042_fna4_60692_59277

2. Succinate-semialdehyde:NADP+ oxidoreductase, EC 1.2.1.79
   H2O + NADP + 4-Oxobutanoate => 2 H+ + NADPH + Succinate  (cytosol)
   Genes: MAGs_co_9042_fna4_60692_59277

3. 4-hydroxybutanoate:NADP+ oxidoreductase, EC 1.2.1.16
   H+ + NADPH + 4-Oxobutanoate => NADP + 4-Hydroxybutanoate  (cytosol)
   Genes: MAGs_co_9042_fna4_60692_59277

4. 4-Hydroxybutanoate:NAD+ oxidoreductase, EC 1.2.1.16
   H+ + NADH + 4-Oxobutanoate <=> NAD + 4-Hydroxybutanoate  (cytosol)
   Genes: MAGs_co_9042_fna4_60692_59277

Subsystem: 4-aminobutanoate degradation III